One subsystem of AGORA2 Lactobacillus fermentum IFO 3956, a genome-scale metabolic model of Lactobacillus fermentum IFO 3956, version 2.01: 58 reactions and 23 genes.
Reactions are grouped by the subsystem they have in other AGORA2 strains.

1. CDP-glycerol polyglycerophosphate glycerophosphotransferase
   N-Acetyl-beta-D-mannosaminyl-1,4-N-acetyl-D- glucosaminyldiphosphoundecaprenol + 45 CDPglycerol ⇌ 45 CMP + 45 H+ + Prenol-45n teichoic acid  (cytoplasm)
   MetaNetX MNXR28650

2. D-alanine-polyphosphoribitol ligase
   45 D-alanine + 45 ATP + Prenol-45n teichoic acid → 45 AMP + 45 H2O + 45 Diphosphate + Prenol-45n teichoic acid-alanine substituted  (cytoplasm)
   Genes: 334390.12.peg.65 and 334390.12.peg.67 and 334390.12.peg.68 and 334390.12.peg.66
   MetaNetX MNXR28649

3. Teichoic acid D-alanine substituted export
   Peptidoglycan polymer (n-1 subunits) + Prenol-45n teichoic acid-alanine substituted ⇌ glycerol teichoic acid (n=45), linked, D-ala substituted + Undecaprenyl phosphate  (cytoplasm)
   MetaNetX MNXR28654

4. UDP-N-acetylglucosamine:undecaprenylphosphate N-acetylglucosamine -1-phosphate transferase, EC 2.7.8.33
   UDP-N-acetyl-alpha-D-glucosamine(2-) + Undecaprenyl phosphate → UMP + Undecaprenyl diphospho N-acetyl-glucosamine  (cytoplasm)
   MetaNetX MNXR81467

5. Minor teichoic acid synthesis (n=30)
   H2O + 30 UDP-N-acetyl-D-galactosamine(2-) + 30 UDPglucose ⇌ minor teichoic acid (acetylgalactosamine glucose phosphate, n=30) + 30 UDP + 30 UMP  (cytoplasm)
   MetaNetX MNXR84311

6. teichuronic acid n=45 unlinked GalNAc-GlcA repeated
   45 UDP-N-acetyl-D-galactosamine(2-) + 45 UDP-D-glucuronate ⇌ 45 H+ + teichuronic acid (GlcA + GalNac, 45 repeating unit) + 45 UDP + 45 UMP  (cytoplasm)
   MetaNetX MNXR67395

7. phospho-N-acetylmuramoyl-pentapeptide-transferase (gamma-glutamate), EC 2.7.8.13
   UDP-N-acetylmuramoyl-L-alanyl-gamma-D-glutamyl-L-lysyl-D-alanyl-D-alanine + Undecaprenyl phosphate → Undecaprenyl-diphospho-N-acetylmuramoyl-L-alanyl-gamma-D-glutamyl-L-lysyl-D-alanyl-D-alanine + UMP  (cytoplasm)
   Genes: 334390.12.peg.647
   MetaNetX MNXR55822

8. UDP-N-acetylglucosamine-N-acetylmuramyl-(pentapeptide)pyrophosphoryl-undecaprenol N-acetylglucosamine transferase, EC 2.4.1.227
   Undecaprenyl-diphospho-N-acetylmuramoyl-L-alanyl-gamma-D-glutamyl-L-lysyl-D-alanyl-D-alanine + UDP-N-acetyl-alpha-D-glucosamine(2-) → H+ + Undecaprenyl-diphospho-N-acetylmuramoyl-(N-acetylglucosamine)-L-alanyl-gamma-D-glutamyl-L-lysyl-D-alanyl-D-alanine + UDP  (cytoplasm)
   Genes: 334390.12.peg.649
   MetaNetX MNXR55984

9. glutamine synthetase (uaaGgla), EC 6.3.1.2
   ATP + Ammonium + Undecaprenyl-diphospho-N-acetylmuramoyl-(N-acetylglucosamine)-L-alanyl-gamma-D-glutamyl-L-lysyl-D-alanyl-D-alanine → ADP + H+ + phosphate + Undecaprenyl-diphospho-N-acetylmuramoyl-(N-acetylglucosamine)-L-alanyl-D-isoglutaminyl-L-lysyl-D-alanyl-D-alanine  (cytoplasm)
   Genes: 334390.12.peg.1464
   MetaNetX MNXR83020

10. phospho-N-acetylmuramoyl-pentapeptide-transferase (meso-2,6-diaminopimelate), EC 2.7.8.13
   Undecaprenyl phosphate + UDP-N-acetylmuramoyl-L-alanyl-D-glutamyl-meso-2,6-diaminopimeloyl-D-alanyl-D-alanine → Undecaprenyl-diphospho-N-acetylmuramoyl-L-alanyl-D-glutamyl-meso-2,6-diaminopimeloyl-D-alanyl-D-alanine + UMP  (cytoplasm)
   Genes: 334390.12.peg.647
   MetaNetX MNXR4101

11. UDP-N-acetylglucosamine-N-acetylmuramyl-(pentapeptide)pyrophosphoryl-undecaprenol N-acetylglucosamine transferase, EC 2.4.1.227
   UDP-N-acetyl-alpha-D-glucosamine(2-) + Undecaprenyl-diphospho-N-acetylmuramoyl-L-alanyl-D-glutamyl-meso-2,6-diaminopimeloyl-D-alanyl-D-alanine → H+ + Undecaprenyl-diphospho-N-acetylmuramoyl-(N-acetylglucosamine)-L-ala-D-glu-meso-2,6-diaminopimeloyl-D-ala-D-ala + UDP  (cytoplasm)
   Genes: 334390.12.peg.649
   MetaNetX MNXR55985

12. glutamine synthetase (uaagmda), EC 6.3.1.2
   ATP + Ammonium + Undecaprenyl-diphospho-N-acetylmuramoyl-(N-acetylglucosamine)-L-ala-D-glu-meso-2,6-diaminopimeloyl-D-ala-D-ala → ADP + H+ + phosphate + Undecaprenyl-diphospho-N-acetylmuramoyl-(N-acetylglucosamine)-L-alanyl-D-glutaminyl-meso-2,6-diaminopimeloyl-D-alanyl-D-alanine  (cytoplasm)
   Genes: 334390.12.peg.1464
   MetaNetX MNXR83021

13. Peptidoglycan subunit synthesis
   Peptidoglycan polymer (n-1 subunits) + H+ + Undecaprenyl-diphospho-N-acetylmuramoyl-(N-acetylglucosamine)-L-ala-D-glu-meso-2,6-diaminopimeloyl-D-ala-D-ala → Peptidoglycan polymer (n subunits) + CO2 + Undecaprenyl diphosphate  (cytoplasm)
   Genes: 334390.12.peg.1369 or 334390.12.peg.1523
   MetaNetX MNXR67415

14. undecaprenyl-diphosphatase, EC 3.6.1.27
   H2O + Undecaprenyl diphosphate → H+ + phosphate + Undecaprenyl phosphate  (cytoplasm)
   Genes: 334390.12.peg.1761
   MetaNetX MNXR55989

15. Teichoic acid glucose substituted export
   Peptidoglycan polymer (n-1 subunits) + Prenol-45n teichoic acid-glucose substituted ⇌ glycerol teichoic acid (n=45), linked, glucose substituted + Undecaprenyl phosphate  (cytoplasm)
   MetaNetX MNXR28653

16. Teichoic acid unsubstituted export
   Peptidoglycan polymer (n-1 subunits) + Prenol-45n teichoic acid ⇌ glycerol teichoic acid (n=45), linked, unsubstituted + Undecaprenyl phosphate  (cytoplasm)
   MetaNetX MNXR28652

17. Polyglycerol-phosphate alpha-glucosyltransferase
   Prenol-45n teichoic acid + 45 UDPglucose ⇌ 45 H+ + Prenol-45n teichoic acid-glucose substituted + 45 UDP  (cytoplasm)
   Genes: 334390.12.peg.55 or 334390.12.peg.56
   MetaNetX MNXR80491

18. glucosamine-1-phosphate N-acetyltransferase, EC 2.3.1.157
   Acetyl-CoA + D-Glucosamine 1-phosphate → N-Acetyl-D-glucosamine 1-phosphate + CoA + H+  (cytoplasm)
   Genes: 334390.5.214_5_4.peg
   MetaNetX MNXR2417

19. glutamine synthetase (uaaAgld), EC 6.3.1.2
   ATP + Ammonium + Undecaprenyl-diphospho-N-acetylmuramoyl-(N-acetylglucosamine)-L-alanyl-D-glutamyl-L-lysyl-D-alanyl-D-alanine → ADP + H+ + phosphate + Undecaprenyl-diphospho-N-acetylmuramoyl-(N-acetylglucosamine)-L-alanyl-D-glutaminyl-L-lysyl-D-alanyl-D-alanine  (cytoplasm)
   Genes: 334390.12.peg.1464
   MetaNetX MNXR83019

20. Hexadecanoyl(palmitoyl)-glycerol-3-phosphate O-acyltransferase
   Glycerol 3-phosphate + fa6coa,Iso-C16:0 CoA Isohexadecanoyl-CoA ⇌ 1-hexadecanoyl-sn-glycerol 3-phosphate + CoA  (cytoplasm)
   Genes: 334390.12.peg.1041 and 334390.12.peg.1429
   MetaNetX MNXR80496

21. isoheptadecanoyl-UDP-glucosyltransferase (monoglucosyl)
   1,2-Diisoheptadecanoyl-sn-glycerol + UDPglucose ⇌ H+ + Monoglucosyl-1,2 diisoheptadecanoylglycerol + UDP  (cytoplasm)
   MetaNetX MNXR80528

22. isoheptadecanoyl-UDP-glucosyltransferase (diglucosyl)
   Monoglucosyl-1,2 diisoheptadecanoylglycerol + UDPglucose ⇌ Diglucosyl-1,2 diisoheptadecanoylglycerol + H+ + UDP  (cytoplasm)
   MetaNetX MNXR80519

23. isoheptadecanoyl-lipoteichoic acid synthesis (n=24), linked, unsubstituted, EC 2.7.8.12
   24 CDPglycerol + Diglucosyl-1,2 diisoheptadecanoylglycerol ⇌ 24 CMP + 24 H+ + Isoheptadecanoyllipoteichoic acid (n=24), linked, unsubstituted  (cytoplasm)
   MetaNetX MNXR28749

24. Isoheptadecanoyl-lipoteichoic acid synthesis n=24 linked glucose substituted
   Isoheptadecanoyllipoteichoic acid (n=24), linked, unsubstituted + 24 UDPglucose ⇌ 24 H+ + Isoheptadecanoyllipoteichoic acid (n=24), linked, glucose substituted + 24 UDP  (cytoplasm)
   Genes: 334390.12.peg.55 or 334390.12.peg.56
   MetaNetX MNXR80537

25. Isoheptadecanoyl-lipoteichoic acid synthesis n=24 unlinked D-alanine substituted
   24 D-alanine + 24 ATP + Isoheptadecanoyllipoteichoic acid (n=24), linked, unsubstituted → 24 AMP + 24 H2O + Isoheptadecanoyllipoteichoic acid (n=24), linked, D-alanine substituted + 24 Diphosphate  (cytoplasm)
   Genes: 334390.12.peg.65
   MetaNetX MNXR28776

26. isoheptadecanoyl-lipoteichoic acid synthesis (n=24), linked, N-acetylglucosamine substituted, EC 2.7.8.-
   Isoheptadecanoyllipoteichoic acid (n=24), linked, unsubstituted + 24 UDP-N-acetyl-alpha-D-glucosamine(2-) ⇌ 24 H+ + Isoheptadecanoyllipoteichoic acid (n=24), linked, N-acetyl-D-glucosamine + 24 UDP  (cytoplasm)
   MetaNetX MNXR67457

27. phosphoglucosamine mutase, EC 5.4.2.10
   D-Glucosamine 1-phosphate ⇌ D-Glucosamine 6-phosphate  (cytoplasm)
   Genes: 334390.5.383_3.peg or 334390.5.414_3.peg
   MetaNetX MNXR4183

28. Stearoyl-glycerol-3-phosphate O-acyltransferase
   Glycerol 3-phosphate + Stearoyl-CoA (n-C18:0CoA) → 1-octadecanoyl-sn-glycerol 3-phosphate + CoA  (cytoplasm)
   Genes: 334390.12.peg.1041 and 334390.12.peg.1429
   MetaNetX MNXR92341

29. Stearoyl-UDP-glucosyltransferase monoglucosyl
   1,2-Diacyl-sn-glycerol (dioctadecanoyl, n-C18:0) + UDPglucose → H+ + Monoglucosyl-1,2 distearoylglycerol + UDP  (cytoplasm)
   MetaNetX MNXR94335

30. Stearoyl-UDP-glucosyltransferase diglucosyl
   Monoglucosyl-1,2 distearoylglycerol + UDPglucose → Diglucosyl-1,2 distearoylglycerol + H+ + UDP  (cytoplasm)
   MetaNetX MNXR80518

31. stearoyl-lipoteichoic acid synthesis (n=24), linked, unsubstituted, EC 2.7.8.12
   24 CDPglycerol + Diglucosyl-1,2 distearoylglycerol ⇌ 24 CMP + 24 H+ + Stearoyllipoteichoic acid (n=24), linked, unsubstituted  (cytoplasm)
   MetaNetX MNXR28748

32. Stearoyl-lipoteichoic acsd synthesis n=24 linked glucose substituted
   Stearoyllipoteichoic acid (n=24), linked, unsubstituted + 24 UDPglucose ⇌ 24 H+ + Stearoyllipoteichoic acid (n=24), linked, glucose substituted + 24 UDP  (cytoplasm)
   Genes: 334390.12.peg.55 or 334390.12.peg.56
   MetaNetX MNXR80536

33. Stearoyl-lipoteichoic acid synthesis n=24 unlinked D-alanine substituted
   24 D-alanine + 24 ATP + Stearoyllipoteichoic acid (n=24), linked, unsubstituted → 24 AMP + 24 H2O + 24 Diphosphate + Stearoyllipoteichoic acid (n=24), linked, D-alanine substituted  (cytoplasm)
   Genes: 334390.12.peg.65
   MetaNetX MNXR28775

34. stearoyl-lipoteichoic acid synthesis (n=24), linked, N-acetylglucosamine substituted, EC 2.7.8.-
   Stearoyllipoteichoic acid (n=24), linked, unsubstituted + 24 UDP-N-acetyl-alpha-D-glucosamine(2-) ⇌ 24 H+ + Stearoyllipoteichoic acid (n=24), linked, N-acetyl-D-glucosamine + 24 UDP  (cytoplasm)
   MetaNetX MNXR67456

35. Tetradecanoyl-CoA(myristoyl)-glycerol-3-phosphate O-acyltransferase
   Glycerol 3-phosphate + Tetradecanoyl-CoA (n-C14:0CoA) ⇌ 1-tetradecanoyl-sn-glycerol 3-phosphate + CoA  (cytoplasm)
   Genes: 334390.12.peg.1041 and 334390.12.peg.1429
   MetaNetX MNXR28660

36. DTDP-4-Dehydrorhamnose 3, 5-Epimerase, EC 5.1.3.13
   dTDP-4-dehydro-6-deoxy-alpha-D-glucose(2-) → dTDP-4-dehydro-6-deoxy-L-mannose(2-)  (cytoplasm)
   Genes: 334390.12.peg.104
   MetaNetX MNXR74752

37. anteisoheptadecanoyl-lipoteichoic acid synthesis (n=24), linked, unsubstituted, EC 2.7.8.12
   24 CDPglycerol + Diglucosyl-1,2 dianteisoheptadecanoylglycerol ⇌ Anteisoheptadecanoyllipoteichoic acid (n=24), linked, unsubstituted + 24 CMP + 24 H+  (cytoplasm)
   MetaNetX MNXR28750

38. Anteisoheptadecanoyl-lipoteichoic acid synthesis n=24 linked glucose substituted
   Anteisoheptadecanoyllipoteichoic acid (n=24), linked, unsubstituted + 24 UDPglucose ⇌ Anteisoheptadecanoyllipoteichoic acid (n=24), linked, glucose substituted + 24 H+ + 24 UDP  (cytoplasm)
   Genes: 334390.12.peg.55 or 334390.12.peg.56
   MetaNetX MNXR80538

39. Anteisoheptadecanoyl-lipoteichoic acid synthesis n=24 unlinked D-alanine substituted
   Anteisoheptadecanoyllipoteichoic acid (n=24), linked, unsubstituted + 24 D-alanine + 24 ATP → Anteisoheptadecanoyllipoteichoic acid (n=24), linked, D-alanine substituted + 24 AMP + 24 H2O + 24 Diphosphate  (cytoplasm)
   Genes: 334390.12.peg.65
   MetaNetX MNXR28777

40. anteisoheptadecanoyl-lipoteichoic acid synthesis (n=24), linked, N-acetylglucosamine substituted, EC 2.7.8.-
   Anteisoheptadecanoyllipoteichoic acid (n=24), linked, unsubstituted + 24 UDP-N-acetyl-alpha-D-glucosamine(2-) ⇌ Anteisoheptadecanoyllipoteichoic acid (n=24), linked, N-acetyl-D-glucosamine + 24 H+ + 24 UDP  (cytoplasm)
   MetaNetX MNXR67458

41. Myristoyl-lipoteichoic acid synthesis n=24 linked glucose substituted
   Myristoyllipoteichoic acid (n=24), linked, unsubstituted + 24 UDPglucose ⇌ 24 H+ + Myristoyllipoteichoic acid (n=24), linked, glucose substituted + 24 UDP  (cytoplasm)
   Genes: 334390.12.peg.55 or 334390.12.peg.56
   MetaNetX MNXR80535

42. Palmitoyl-lipoteichoic acid synthesis n=24 linked glucose substituted
   Palmitoyllipoteichoic acid (n=24), linked, unsubstituted + 24 UDPglucose ⇌ 24 H+ + Palmitoyllipoteichoic acid (n=24), linked, glucose substituted + 24 UDP  (cytoplasm)
   Genes: 334390.12.peg.55 or 334390.12.peg.56
   MetaNetX MNXR80534

43. Anteisopentadecanoyl-lipoteichoic acid synthesis n=24 linked glucose substituted
   Anteisopentadecanoyllipoteichoic acid (n=24), linked, unsubstituted + 24 UDPglucose ⇌ Anteisopentadecanoyllipoteichoic acid (n=24), linked, glucose substituted + 24 H+ + 24 UDP  (cytoplasm)
   Genes: 334390.12.peg.55 or 334390.12.peg.56
   MetaNetX MNXR80541

44. Isotetradecanoyl-lipoteichoic acid synthesis n=24 linked glucose substituted
   Isotetradecanoyllipoteichoic acid (n=24), linked, unsubstituted + 24 UDPglucose ⇌ 24 H+ + Isotetradecanoyllipoteichoic acid (n=24), linked, glucose substituted + 24 UDP  (cytoplasm)
   Genes: 334390.12.peg.55 or 334390.12.peg.56
   MetaNetX MNXR80539

45. Isopentadecanoyl-lipoteichoic acid synthesis n=24 linked glucose substituted
   Isopentadecanoyllipoteichoic acid (n=24), linked, unsubstituted + 24 UDPglucose ⇌ 24 H+ + Isopentadecanoyllipoteichoic acid (n=24), linked, glucose substituted + 24 UDP  (cytoplasm)
   Genes: 334390.12.peg.55 or 334390.12.peg.56
   MetaNetX MNXR80540

46. Isohexadecanoyl-lipoteichoic acid synthesis n=24 linked glucose substituted
   Isohexadecanoyllipoteichoic acid (n=24), linked, unsubstituted + 24 UDPglucose ⇌ 24 H+ + Isohexadecanoyllipoteichoic acid (n=24), linked, glucose substituted + 24 UDP  (cytoplasm)
   Genes: 334390.12.peg.55 or 334390.12.peg.56
   MetaNetX MNXR80542

47. Myristoyl-lipoteichoic acid synthesis n=24 unlinked D-alanine substituted
   24 D-alanine + 24 ATP + Myristoyllipoteichoic acid (n=24), linked, unsubstituted → 24 AMP + 24 H2O + Myristoyllipoteichoic acid (n=24), linked, D-alanine substituted + 24 Diphosphate  (cytoplasm)
   Genes: 334390.12.peg.65
   MetaNetX MNXR94336

48. Palmitoyl-lipoteichoic acid synthesis n=24 unlinked D-alanine substituted
   24 D-alanine + 24 ATP + Palmitoyllipoteichoic acid (n=24), linked, unsubstituted → 24 AMP + 24 H2O + Palmitoyllipoteichoic acid (n=24), linked, D-alanine substituted + 24 Diphosphate  (cytoplasm)
   Genes: 334390.12.peg.65
   MetaNetX MNXR28773

49. Anteisopentadecanoyl-lipoteichoic acid synthesis n=24 unlinked D-alanine substituted
   Anteisopentadecanoyllipoteichoic acid (n=24), linked, unsubstituted + 24 D-alanine + 24 ATP → Anteisopentadecanoyllipoteichoic acid (n=24), linked, D-alanine substituted + 24 AMP + 24 H2O + 24 Diphosphate  (cytoplasm)
   Genes: 334390.12.peg.65
   MetaNetX MNXR80543

50. Isotetradecanoyl-lipoteichoic acid synthesis n=24 unlinked D-alanine substituted
   24 D-alanine + 24 ATP + Isotetradecanoyllipoteichoic acid (n=24), linked, unsubstituted → 24 AMP + 24 H2O + Isotetradecanoyllipoteichoic acid (n=24), linked, D-alanine substituted + 24 Diphosphate  (cytoplasm)
   Genes: 334390.12.peg.65
   MetaNetX MNXR28778

51. Isopentadecanoyl-lipoteichoic acid synthesis n=24 unlinked D-alanine substituted
   24 D-alanine + 24 ATP + Isopentadecanoyllipoteichoic acid (n=24), linked, unsubstituted → 24 AMP + 24 H2O + Isopentadecanoyllipoteichoic acid (n=24), linked, D-alanine substituted + 24 Diphosphate  (cytoplasm)
   Genes: 334390.12.peg.65
   MetaNetX MNXR28779

52. Isohexadecanoyl-lipoteichoic acid synthesis n=24 unlinked D-alanine substituted
   24 D-alanine + 24 ATP + Isohexadecanoyllipoteichoic acid (n=24), linked, unsubstituted → 24 AMP + 24 H2O + Isohexadecanoyllipoteichoic acid (n=24), linked, D-alanine substituted + 24 Diphosphate  (cytoplasm)
   Genes: 334390.12.peg.65
   MetaNetX MNXR28781

53. UDP-N-acetylenolpyruvoylglucosamine reductase, EC 1.1.1.158
   H+ + NADPH + UDP-N-acetyl-3-O-(1-carboxyvinyl)-D-glucosamine → NADP+ + UDP-N-acetylmuramate  (cytoplasm)
   Genes: 334390.12.peg.428
   MetaNetX MNXR55988

54. UDP-N-acetylmuramoyl-L-alanine synthetase, EC 6.3.2.8
   L-alanine + ATP + UDP-N-acetylmuramate → ADP + H+ + phosphate + UDP-N-acetylmuramoyl-L-alanine  (cytoplasm)
   Genes: 334390.12.peg.1511
   MetaNetX MNXR55986

55. UDP-N-acetylmuramoyl-L-alanyl-D-glutamate synthetase, EC 6.3.2.9
   ATP + D-Glutamate + UDP-N-acetylmuramoyl-L-alanine → ADP + H+ + phosphate + UDP-N-acetylmuramoyl-L-alanyl-D-glutamate  (cytoplasm)
   Genes: 334390.12.peg.648
   MetaNetX MNXR5205

56. UDP-N-acetylmuramoyl-L-alanyl-D-glutamyl-meso-2,6-diaminopimelate synthetase, EC 6.3.2.13
   meso-2,6-Diaminoheptanedioate + ATP + UDP-N-acetylmuramoyl-L-alanyl-D-glutamate → ADP + H+ + phosphate + UDP-N-acetylmuramoyl-L-alanyl-D-gamma-glutamyl-meso-2,6-diaminopimelate  (cytoplasm)
   MetaNetX MNXR5186

57. UDP-N-acetylmuramoyl-L-alanyl-D-glutamyl-meso-2,6-diaminopimeloyl-D-alanyl-D-alanine synthetase, EC 6.3.2.15
   D-Alanyl-D-alanine + ATP + UDP-N-acetylmuramoyl-L-alanyl-D-gamma-glutamyl-meso-2,6-diaminopimelate → ADP + H+ + phosphate + UDP-N-acetylmuramoyl-L-alanyl-D-glutamyl-meso-2,6-diaminopimeloyl-D-alanyl-D-alanine  (cytoplasm)
   Genes: 334390.12.peg.240
   MetaNetX MNXR5251

58. URFGTT, EC 2.1.1.-
   2-Octaprenyl-6-methoxy-1,4-benzoquinone + S-Adenosyl-L-methionine → 2-Octaprenyl-3-methyl-6-methoxy-1,4-benzoquinone + S-Adenosyl-L-homocysteine + H+  (cytoplasm)
   Genes: 334390.5.1192_13.peg
   MetaNetX MNXR56039

Genes: 334390.12.peg.65, 334390.12.peg.67, 334390.12.peg.68, 334390.12.peg.66, 334390.5.214_5_4.peg, 334390.12.peg.1464, 334390.12.peg.1041, 334390.12.peg.1429, 334390.12.peg.647, 334390.12.peg.1369, 334390.12.peg.1523, 334390.5.383_3.peg, 334390.5.414_3.peg, 334390.12.peg.55, 334390.12.peg.56, 334390.12.peg.104, 334390.12.peg.649, 334390.12.peg.648, 334390.12.peg.1511, 334390.12.peg.428, 334390.12.peg.1761, 334390.12.peg.240, 334390.5.1192_13.peg

Subsystem: Cell wall biosynthesis